TCA cycle in an organism or community that the file does not name
Subsystem of SRR9205555.asm1 (Gibbons-Lab/2021_microbiome_course_data), a genome-scale metabolic model of an organism or community that the file does not name. It holds 5 reactions and 10 genes.
The model file names no subsystems; reactions are grouped by the subsystem or pathway that their identifiers have in BiGG, VMH, KEGG or MetaCyc, so a group may be only a fragment of its pathway.

- Fumarate + Menaquinol 6 -> Menaquinone 6 + Succinate in the cytosol. FRD5 (EC 1.3.99.1), no gene assigned.
- 2-Oxoglutarate + CoA + Oxidized ferredoxin -> H+ + CO2 + Reduced ferredoxin + Succinyl-CoA in the cytosol. 2-oxoglutarate synthase (rev) (EC 1.2.7.3), encoded by k141_480_21 and k141_480_22.
- ATP + Bicarbonate + Pyruvate -> ADP + H+ + Oxaloacetate + Phosphate in the cytosol. Pyruvate carboxylase (EC 6.4.1.1), encoded by k141_288_103 or k141_494_196 or k141_581_7 or k141_581_8 or k141_618_41 or (k141_581_8 and k141_618_41).
- Dihydrolipoamide + NAD+ -> H+ + Lipoamide + NADH in the cytosol. Pyruvate dehydrogenase (dihydrolipoamide dehydrogenase) reversible (EC 1.8.1.4), encoded by k141_178_57 or k141_69_29 or k141_70_91.
- 2-Oxoglutarate + H+ + Lipoamide <-> CO2 + S Succinyldihydrolipoamide in the cytosol. Oxoglutarate dehydrogenase (lipoamide) (EC 1.2.4.2), no gene assigned.